Retinol metabolism in Loigolactobacillus backii
Subsystem of Lactobacillus backii strain L101 (Tjmoutinho/Lactobacillus), a genome-scale metabolic model of Loigolactobacillus backii. It holds 4 reactions and 4 genes.
The model file names no subsystems; reactions are grouped by the subsystem or pathway that their identifiers have in BiGG, VMH, KEGG or MetaCyc, so a group may be only a fragment of its pathway.

1. Palmitoyl-CoA:retinol O-acyltransferase, EC 2.3.1.76
   Palmitoyl-CoA + Retinol <=> CoA + Retinol palmitate  (cytosol)
   Genes: 375175__SBML_DOTUSBML_DOT__peg_._2076

2. Acyl-CoA:retinol O-acyltransferase, EC 2.3.1.76
   Retinol + Acyl-CoA <=> CoA + H+ + Retinyl ester  (cytosol)
   Genes: 375175__SBML_DOTUSBML_DOT__peg_._2076

3. Retinol:NAD+ oxidoreductase, EC 1.1.1.1, 1.1.1.105
   NAD + Retinol <=> NADH + H+ + Retinal  (cytosol)
   Genes: 375175__SBML_DOTUSBML_DOT__peg_._1806 or 375175__SBML_DOTUSBML_DOT__peg_._540 or 375175__SBML_DOTUSBML_DOT__peg_._774

4. Palmitoyl-CoA:retinol O-acyltransferase, EC 2.3.1.76
   Palmitoyl-CoA + 11-cis-Retinol <=> CoA + 11-cis-Retinyl palmitate  (cytosol)
   Genes: 375175__SBML_DOTUSBML_DOT__peg_._2076

Genes: 375175__SBML_DOTUSBML_DOT__peg_._2076, 375175__SBML_DOTUSBML_DOT__peg_._1806, 375175__SBML_DOTUSBML_DOT__peg_._540, 375175__SBML_DOTUSBML_DOT__peg_._774